One subsystem of AGORA2 Comamonas testosteroni KF 1, a genome-scale metabolic model of Comamonas testosteroni KF 1, version 2.01: 51 reactions and 36 genes.

reaction | equation | compartment | EC | gene rule | PMID
2,3-Cyclic UMP 3-nucleotidohydrolase | 2,3-cyclic UMP(1-) + H2O -> 3-UMP(2-) + H+ | cytosol | 3.1.4.16 | CTESDRAFT_RS03840 | -
2,3-Cyclic CMP 3-nucleotidohydrolase | 2,3-Cyclic CMP + H2O -> 3-cmp + H+ | cytosol | 3.1.4.16 | CTESDRAFT_RS03840 | -
2,3-Cyclic AMP 3-nucleotidohydrolase | 2,3-Cyclic AMP + H2O -> 3-AMP(2-) + H+ | cytosol | 3.1.4.16 | CTESDRAFT_RS03840 | -
2,3-Cyclic GMP 3-nucleotidohydrolase | 2,3-Cyclic GMP + H2O -> 3-GMP + H+ | cytosol | 3.1.4.16 | CTESDRAFT_RS03840 | -
Adenylate Kinase | AMP + ATP <-> 2 ADP | cytosol | 2.7.4.3 | CTESDRAFT_RS08965 | -
adenylate kinase (Inorganic triphosphate) | AMP + triphosphate(5-) <-> ADP + Diphosphate | cytosol | 2.7.4.3 | CTESDRAFT_RS08965 | -
Adenylate Cyclase | ATP -> 3,5-cyclic AMP(1-) + Diphosphate | cytosol | 4.6.1.1 | CTESDRAFT_RS09005 or CTESDRAFT_RS09005 | -
ADPribose Diphosphatase | ADPribose + H2O -> AMP + 2 H+ + alpha-D-Ribose 5-phosphate | cytosol | 3.6.1.13 | CTESDRAFT_RS22085 or CTESDRAFT_RS08740 | -
AMP nucleosidase | AMP + H2O -> Adenine + alpha-D-Ribose 5-phosphate | cytosol | 3.2.2.4 | CTESDRAFT_RS01415 | -
Ap4A hydrolase | P(1),P(4)-bis(5-adenosyl) tetraphosphate(4-) + H2O -> 2 ADP + 2 H+ | cytosol | 3.6.1.41 | CTESDRAFT_RS04915 | -
3, 5-Bisphosphate Nucleotidase | H2O + adenosine 3,5-bismonophosphate(4-) -> AMP + phosphate | cytosol | 3.1.3.7, 3.1.3.97 | - | -
Cytidylate Kinase (CMP) | ATP + CMP <-> ADP + CDP | cytosol | 2.7.4.14, 2.7.4.25 | CTESDRAFT_RS17665 | -
Nucleoside-Diphosphate Kinase (ATP:CDP) | ATP + CDP <-> ADP + CTP | cytosol | 2.7.4.6 | CTESDRAFT_RS06795 | -
dCTP deaminase | CTP + H2O + H+ -> Ammonium + UTP | cytosol | 3.5.4.13 | CTESDRAFT_RS04880 | -
CTP Synthase (NH3) | ATP + Ammonium + UTP -> ADP + CTP + 2 H+ + phosphate | cytosol | 6.3.4.2 | CTESDRAFT_RS19335 | -
Nucleoside-Diphosphate Kinase (ATP:UDP) | ATP + UDP <-> ADP + UTP | cytosol | 2.7.4.6 | CTESDRAFT_RS06795 | -
Ribonucleoside-Diphosphate Reductase (CDP) | CDP + Reduced thioredoxin -> dCDP + H2O + Oxidized thioredoxin | cytosol | 1.17.4.1 | CTESDRAFT_RS02515 or CTESDRAFT_RS02520 | -
Cytidylate Kinase (dCMP) | ATP + dCMP <-> ADP + dCDP | cytosol | 2.7.4.13, 2.7.4.14, 2.7.4.25 | CTESDRAFT_RS17665 | -
Nucleoside-Diphosphate Kinase (ATP:dCDP) | ATP + dCDP <-> ADP + dCTP | cytosol | 2.7.4.6 | CTESDRAFT_RS06795 | -
dCTP deaminase | dCTP + H2O + H+ -> dUTP + Ammonium | cytosol | 3.5.4.13 | CTESDRAFT_RS04880 | -
Nucleoside-Diphosphate Kinase (ATP:dUDP) | ATP + dUDP <-> ADP + dUTP | cytosol | 2.7.4.6 | CTESDRAFT_RS06795 | -
Deoxyguanylate Kinase (dGMP:ATP) | ATP + dGMP <-> ADP + dGDP | cytosol | 2.7.4.12, 2.7.4.13, 2.7.4.8 | CTESDRAFT_RS03980 | -
Nucleoside-Diphosphate Kinase (ATP:dGDP) | ATP + dGDP <-> ADP + dGTP | cytosol | 2.7.4.6 | CTESDRAFT_RS06795 | -
hypoxanthine dehydrogenase | H2O + Hypoxanthine + NAD+ -> H+ + NADH + Xanthine | cytosol | 1.17.1.4 | (CTESDRAFT_RS18805 or CTESDRAFT_RS14470 or CTESDRAFT_RS22655 or CTESDRAFT_RS14475) or CTESDRAFT_RS22660 or (CTESDRAFT_RS18810 or CTESDRAFT_RS22660 or CTESDRAFT_RS14465) | -
Nucleoside-Diphosphate Kinase (ATP:GDP) | ATP + GDP <-> ADP + GTP | cytosol | 2.7.4.6 | CTESDRAFT_RS06795 | -
5-Nucleotidase (dAMP) | dAMP(2-) + H2O -> 2-deoxyadenosine + phosphate | cytosol | 3.1.3.5, 3.1.3.89 | CTESDRAFT_RS07020 or CTESDRAFT_RS22250 | -
Deoxyadenosine Deaminase | 2-deoxyadenosine + H2O + H+ -> Deoxyinosine + Ammonium | cytosol | 3.5.4.4 | CTESDRAFT_RS03810 or CTESDRAFT_RS04830 | -
5-Nucleotidase (AMP) | AMP + H2O -> Adenosine + phosphate | cytosol | 3.1.3.5 | CTESDRAFT_RS07020 or CTESDRAFT_RS22250 | -
Adenosine Kinase | Adenosine + ATP -> ADP + AMP + H+ | cytosol | 2.7.1.20, 2.7.1.74 | - | -
5-Nucleotidase (dGMP) | dGMP + H2O -> Deoxyguanosine + phosphate | cytosol | 3.1.3.5, 3.1.3.89 | CTESDRAFT_RS22250 or CTESDRAFT_RS07020 | -
guanosine-3,5-bis(diphosphate) 3-diphosphatase | H2O + Guanosine 3,5-bis(diphosphate) -> GDP + Diphosphate | cytosol | 3.1.7.2 | CTESDRAFT_RS03970 | -
Ribonucleoside-Diphosphate Reductase (ADP) | ADP + Reduced thioredoxin -> dADP + H2O + Oxidized thioredoxin | cytosol | 1.17.4.1 | CTESDRAFT_RS02515 or CTESDRAFT_RS02520 | -
guanylate kinase (GMPdATP) | dATP + GMP <-> dADP + GDP | cytosol | 2.7.4.8 | CTESDRAFT_RS03980 | -
Nucleoside-Diphosphate Kinase (ATP:dADP) | ATP + dADP <-> ADP + dATP | cytosol | 2.7.4.6 | CTESDRAFT_RS06795 | -
ATP:AMP Phosphotransferase Ec:2.7.4.11 | ATP + dAMP(2-) <-> ADP + dADP | cytosol | 2.7.4.11 | CTESDRAFT_RS08965 | -
Ribonucleoside-Diphosphate Reductase (GDP) | GDP + Reduced thioredoxin -> dGDP + H2O + Oxidized thioredoxin | cytosol | 1.17.4.1 | CTESDRAFT_RS02515 or CTESDRAFT_RS02520 | -
Ribonucleoside-Diphosphate Reductase (UDP) | Reduced thioredoxin + UDP -> dUDP + H2O + Oxidized thioredoxin | cytosol | 1.17.4.1 | CTESDRAFT_RS02515 or CTESDRAFT_RS02520 | -
Sulfate Adenylyltransferase | ATP + H+ + sulfate -> 5-adenylyl sulfate(2-) + Diphosphate | cytosol | 2.7.7.4 | CTESDRAFT_RS07415 or CTESDRAFT_RS07410 | -
Thymidylate Synthase | dUMP + 5,10-Methylenetetrahydrofolate -> 7,8-Dihydrofolate + dTMP | cytosol | 2.1.1.45 | CTESDRAFT_RS06945 | -
DTMP Kinase | ATP + dTMP -> ADP + dTDP | cytosol | 2.7.4.12, 2.7.4.13, 2.7.4.9 | CTESDRAFT_RS16840 | -
Nucleoside-Diphosphate Kinase (ATP:dTDP) | ATP + dTDP <-> ADP + dTTP | cytosol | 2.7.4.6 | CTESDRAFT_RS06795 | -
UMP Kinase | ATP + UMP <-> ADP + UDP | cytosol | 2.7.4.14, 2.7.4.22, 2.7.4.4 | - | -
Adenylosuccinate Synthase | L-aspartate + GTP + IMP -> N6-(1,2-Dicarboxyethyl)-AMP + GDP + 2 H+ + phosphate | cytosol | 6.3.4.4 | CTESDRAFT_RS06870 | -
ITPcytidine 5-phosphotransferase | Cytidine + ITP(3-) -> CMP + H+ + IDP(3-) | cytosol | 2.7.4.14 | CTESDRAFT_RS17665 | -
Nucleoside-Diphosphate Kinase (ATP:IDP) | ATP + IDP(3-) <-> ADP + ITP(3-) | cytosol | 2.7.4.6 | CTESDRAFT_RS06795 | -
Guanylate Kinase (GMP:ATP) | ATP + GMP <-> ADP + GDP | cytosol | 2.7.4.8 | CTESDRAFT_RS03980 | -
GMP Reductase | GMP + 2 H+ + NADPH -> IMP + NADP+ + Ammonium | cytosol | 1.7.1.7 | CTESDRAFT_RS20430 | -
IMP Dehydrogenase | H2O + IMP + NAD+ -> H+ + NADH + Xanthosine 5-phosphate | cytosol | 1.1.1.205 | CTESDRAFT_RS10935 or CTESDRAFT_RS07005 or CTESDRAFT_RS05895 | -
GMP Synthase | ATP + L-glutamine + H2O + Xanthosine 5-phosphate -> AMP + L-glutamate + GMP + 2 H+ + Diphosphate | cytosol | 6.3.5.2 | CTESDRAFT_RS10920 | -
5-Nucleotidase (GMP) | GMP + H2O -> Guanosine + phosphate | cytosol | 3.1.3.5 | CTESDRAFT_RS22250 or CTESDRAFT_RS07020 | -
5-Nucleotidase (XMP) | H2O + Xanthosine 5-phosphate -> phosphate + xanthosine | cytosol | 3.1.3.5 | CTESDRAFT_RS07020 or CTESDRAFT_RS22250 | -

Subsystem: Nucleotide interconversion